Lactobacillus casei str. Zhang (Tjmoutinho/Lactobacillus): Reactions with no subsystem (part 2 of 2)
Organism: Lacticaseibacillus casei str. Zhang
297 reactions and 220 genes.

150. rxn03185, EC 2.4.99.8
   CMP-N-acetylneuraminate + GD1a ⇌ CMP + H+ + GT1b  (cytosol)
   Genes: 498216_._13_._peg_._1575

151. rxn06759, EC 2.4.99.8
   CMP-N-acetylneuraminate + GM1 ⇌ CMP + H+ + GD1b  (cytosol)
   Genes: 498216_._13_._peg_._1575

152. ATP:nucleoside-phosphate phosphotransferase, EC 2.7.4.4
   ATP + Nucleoside phosphate ⇌ ADP + NDP  (cytosol)
   Genes: 498216_._13_._peg_._1568

153. myristoyl-lipoteichoic acid synthesis (n=24), unlinked, D-alanine substituted
   24 ATP + 24 D-Alanine + Myristoyllipoteichoic acid (n=24), linked, unsubstituted → 24 PPi + 24 AMP + 50 H+ + Myristoyllipoteichoic acid (n=24), linked, D-alanine substituted  (cytosol)
   Genes: 498216_._13_._peg_._728

154. diacylglycerol kinase (n-C14:1), EC 2.7.1.107
   ATP + 1,2-Diacyl-sn-glycerol ditetradec-7-enoyl ⇌ ADP + 1,2-ditetradec-7-enoyl-sn-glycerol 3-phosphate  (cytosol)
   Genes: 498216_._13_._peg_._1454

155. CDP-diacylglycerol synthetase (n-C14:1), EC 2.7.7.41
   CTP + 1,2-ditetradec-7-enoyl-sn-glycerol 3-phosphate ⇌ PPi + H+ + CDP-1,2-ditetradec-7-enoylglycerol  (cytosol)
   Genes: 498216_._13_._peg_._1517

156. O3-acetyl-L-serine:thiosulfate 2-amino-2-carboxyethyltransferase (reducing, L-cysteine-forming), EC 2.5.1.47, 2.5.1.49
   H2S2O3 + O-Acetyl-L-serine + trdrd → Acetate + H+ + Sulfite + L-Cysteine + trdox  (cytosol)
   Genes: 498216_._13_._peg_._503

157. citrate oxaloacetate-lyase (forming acetate from the pro-S carboxymethyl group of citrate), EC 4.1.3.6
   Citrate ⇌ Acetate + Oxaloacetate  (cytosol)
   Genes: 498216_._13_._peg_._1794 or 498216_._13_._peg_._1793 or 498216_._13_._peg_._1795

158. rxn02687, EC 1.1.1.379, 1.2.1.-
   NAD + (R)-Mandelate ⇌ NADH + H+ + Benzoylformate  (cytosol)
   Genes: 498216_._13_._peg_._109

159. 4-methyl-pentanoyl-ACP:malonyl-[acyl-carrier-protein] C-acyltransferase (decarboxylating), EC 2.3.1.0
   Malonyl-acyl-carrierprotein- + 4-methyl-pentanoyl-ACP → CO2 + ACP + 6-methyl-3-oxo-heptanoyl-ACP  (cytosol)
   Genes: 498216_._13_._peg_._2008 and 498216_._13_._peg_._2013

160. ATP:sedoheptulose 1-phosphotransferase, EC 2.7.1.3
   ATP + Volemulose ⇌ ADP + Sedoheptulose 1-phosphate  (cytosol)
   Genes: 498216_._13_._peg_._1852

161. reduced-riboflavin:NAD+ oxidoreductase, EC 1.5.1.30, 1.5.1.41
   NADH + 2 H+ + Riboflavin ⇌ NAD + Reduced riboflavin  (cytosol)
   Genes: 498216_._13_._peg_._1578

162. 2-Acetolactate carboxy-lyase, EC 4.1.1.5
   H+ + ALCTT → CO2 + ACTN  (cytosol)
   Genes: 498216_._13_._peg_._1776

163. NAD kinase (dTTP), EC 2.7.1.23
   NAD + TTP ⇌ NADP + H+ + dTDP  (cytosol)
   Genes: 498216_._13_._peg_._798

164. methionyl aminopeptidase
   H2O + gly-pro-L → Glycine + L-Proline  (cytosol)
   Genes: 498216_._13_._peg_._1017 or (498216_._13_._peg_._1583 or 498216_._13_._peg_._324)

165. FACOAL150(anteiso), EC 6.2.1.3
   ATP + CoA + fa4 → PPi + AMP + fa4coa  (cytosol)
   Genes: 498216_._13_._peg_._2349

166. lactate oxidation, EC 1.1.2.3
   L-Lactate + Ubiquinone-8 → Pyruvate + Ubiquinol-8  (cytosol)
   Genes: 498216_._13_._peg_._1254 or 498216_._13_._peg_._2429 or 498216_._13_._peg_._2487 or 498216_._13_._peg_._546

167. 2-Acetolactate pyruvate-lyase (carboxylating), EC 2.2.1.6
   TPP + ALCTT ⇌ Pyruvate + 2-Hydroxyethyl-ThPP  (cytosol)
   Genes: 498216_._13_._peg_._1777

168. 6-methyl-heptanoyl-ACP:malonyl-[acyl-carrier-protein] C-acyltransferase (decarboxylating), EC 2.3.1.0
   Malonyl-acyl-carrierprotein- + 6-methyl-heptanoyl-ACP → CO2 + ACP + 8-methyl-3-oxo-nonanoyl-ACP  (cytosol)
   Genes: 498216_._13_._peg_._2008 and 498216_._13_._peg_._2013

169. Citramalyl-CoA hydro-lyase, EC 4.2.1.56
   Citramalyl-CoA ⇌ H2O + Itaconyl-CoA  (cytosol)
   Genes: 498216_._13_._peg_._2544

170. isopentadecanoyl-Diacylglycerol kinase, EC 2.7.1.107
   ATP + 1,2-Diisopentadecanoyl-sn-glycerol ⇌ ADP + 1,2-diisopentadecanoyl-sn-glycerol 3-phosphate  (cytosol)
   Genes: 498216_._13_._peg_._1454

171. isopentadecanoyl-phosphatidate cytidylyltransferase, EC 2.7.7.41
   CTP + 1,2-diisopentadecanoyl-sn-glycerol 3-phosphate ⇌ PPi + H+ + CDP-1,2-diisopentadecanoylglycerol  (cytosol)
   Genes: 498216_._13_._peg_._1517

172. Biuret amidohydrolase, EC 3.5.1.84
   H2O + H+ + Biuret ⇌ CO2 + NH3 + Urea  (cytosol)
   Genes: 498216_._13_._peg_._1248

173. D-ribose aldose-ketose-isomerase, EC 5.3.1.20
   D-Ribose ⇌ D-Ribulose  (cytosol)
   Genes: 498216_._13_._peg_._85

174. diacylglycerol kinase (n-C18:1), EC 2.7.1.107
   ATP + 1,2-Diacyl-sn-glycerol dioctadec-11-enoyl ⇌ ADP + 1,2-dioctadec-11-enoyl-sn-glycerol 3-phosphate  (cytosol)
   Genes: 498216_._13_._peg_._1454

175. CDP-diacylglycerol synthetase (n-C18:1), EC 2.7.7.41
   CTP + 1,2-dioctadec-11-enoyl-sn-glycerol 3-phosphate ⇌ PPi + H+ + CDP-1,2-dioctadec-11-enoylglycerol  (cytosol)
   Genes: 498216_._13_._peg_._1517

176. diacylglycerol kinase (n-C16:0), EC 2.7.1.107
   ATP + 1,2-Diacyl-sn-glycerol dihexadecanoyl ⇌ ADP + 1,2-dihexadecanoyl-sn-glycerol 3-phosphate  (cytosol)
   Genes: 498216_._13_._peg_._1454

177. CDP-diacylglycerol synthetase (n-C16:0), EC 2.7.7.41
   CTP + 1,2-dihexadecanoyl-sn-glycerol 3-phosphate ⇌ PPi + H+ + CDP-1,2-dihexadecanoylglycerol  (cytosol)
   Genes: 498216_._13_._peg_._1517

178. isopentadecanoyl-lipoteichoic acid synthesis (n=24), unlinked, D-alanine substituted
   24 ATP + 24 D-Alanine + Isopentadecanoyllipoteichoic acid (n=24), linked, unsubstituted → 24 PPi + 24 AMP + 48 H+ + Isopentadecanoyllipoteichoic acid (n=24), linked, D-alanine substituted  (cytosol)
   Genes: 498216_._13_._peg_._728

179. Undecaprenyl-diphospho-N-acetylmuramoyl-(N-acetylglucosamine)-, EC 6.3.1.2
   ATP + NH3 + Undecaprenyl-diphospho-N-acetylmuramoyl-(N-acetylglucosamine)-L-alanyl-D-glutamyl-L-lysyl-D-alanyl-D-alanine → ADP + Phosphate + H+ + Undecaprenyl-diphospho-N-acetylmuramoyl-(N-acetylglucosamine)-L-alanyl-D-glutaminyl-L-lysyl-D-alanyl-D-alanine  (cytosol)
   Genes: 498216_._13_._peg_._1591

180. guanylate kinase (GMP:dATP)
   H+ + dATP + GMP ⇌ GDP + dADP  (cytosol)
   Genes: 498216_._13_._peg_._1568

181. rxn03282, EC 1.1.1.1
   NAD + 5beta-Cholestane-3alpha,7alpha,26-triol ⇌ NADH + H+ + 3alpha,7alpha-Dihydroxy-5beta-cholestan-26-al  (cytosol)
   Genes: 498216_._13_._peg_._2123 or 498216_._13_._peg_._706

182. Isomaltose 6-alpha-D-glucanohydrolase, EC 3.2.1.10
   H2O + Brachiose → 2 D-Glucose  (cytosol)
   Genes: 498216_._13_._peg_._2565 or 498216_._13_._peg_._876

183. RNA transcription
   → RNA transcription  (cytosol)
   Genes: 498216_._13_._peg_._1445 and 498216_._13_._peg_._1512 and 498216_._13_._peg_._1545 and 498216_._13_._peg_._2375 and 498216_._13_._peg_._2411 and 498216_._13_._peg_._2412 and 498216_._13_._peg_._2731 and 498216_._13_._peg_._2732 and 498216_._13_._peg_._2828

184. N-Methylhexanamide amidohydrolase, EC 3.5.1.39
   H2O + N-Methylhexanamide ⇌ Methanamine + Hexanoate  (cytosol)
   Genes: 498216_._13_._peg_._817

185. ATP:[protein]-L-tyrosine O-phosphotransferase (receptor-type), EC 2.7.10.1, 2.7.10.2, 2.7.12.1
   ATP + Protein tyrosine ⇌ ADP + Protein tyrosine phosphate  (cytosol)
   Genes: 498216_._13_._peg_._1359

186. alpha-D-Hexose 1-phosphate 1,6-phosphomutase, EC 5.4.2.2
   alpha-D-Hexose 1-phosphate ⇌ alpha-D-Hexose 6-phosphate  (cytosol)
   Genes: 498216_._13_._peg_._879

187. Acetyl-CoA:maltose O-acetyltransferase, EC 2.3.1.79
   Acetyl-CoA + Maltose → CoA + Acetyl-maltose  (cytosol)
   Genes: 498216_._13_._peg_._2300

188. isotetradecanoyl-lipoteichoic acid synthesis (n=24), unlinked, D-alanine substituted
   24 ATP + 24 D-Alanine + Isotetradecanoyllipoteichoic acid (n=24), linked, unsubstituted → 24 PPi + 24 AMP + 48 H+ + Isotetradecanoyllipoteichoic acid (n=24), linked, D-alanine substituted  (cytosol)
   Genes: 498216_._13_._peg_._728

189. aminopeptidase, EC 3.4.13.18
   H2O + Ala-Leu → L-Alanine + L-Leucine  (cytosol)
   Genes: 498216_._13_._peg_._1017 or (498216_._13_._peg_._1583 or 498216_._13_._peg_._324)

190. Secondary_alcohol:NAD+ oxidoreductase, EC 1.1.1.1
   NAD + Secondary alcohol ⇌ NADH + H+ + Ketone  (cytosol)
   Genes: 498216_._13_._peg_._2123 or 498216_._13_._peg_._706

191. myristoyl-lipoteichoic acid synthesis (n=24), linked, glucose substituted, EC 2.4.1.52
   24 UDP-glucose + Myristoyllipoteichoic acid (n=24), linked, unsubstituted ⇌ 24 UDP + Myristoyllipoteichoic acid (n=24), linked, glucose substituted  (cytosol)
   Genes: 498216_._13_._peg_._787 or 498216_._13_._peg_._788

192. FACOAL170(anteiso), EC 6.2.1.3
   ATP + CoA + fa12 → PPi + AMP + fa12coa  (cytosol)
   Genes: 498216_._13_._peg_._2349

193. Protein biosynthesis
   → Protein biosynthesis  (cytosol)
   Genes: (498216_._13_._peg_._1783 or 498216_._13_._peg_._2197) and (498216_._13_._peg_._2324 or 498216_._13_._peg_._2388 or 498216_._13_._peg_._805) and 498216_._13_._peg_._117 and 498216_._13_._peg_._1184 and 498216_._13_._peg_._1192 and 498216_._13_._peg_._12 and 498216_._13_._peg_._1223 and 498216_._13_._peg_._1267 and 498216_._13_._peg_._1269 and 498216_._13_._peg_._1295 and 498216_._13_._peg_._14 and 498216_._13_._peg_._1427 and 498216_._13_._peg_._1447 and 498216_._13_._peg_._1448 and 498216_._13_._peg_._1458 and 498216_._13_._peg_._1463 and 498216_._13_._peg_._1464 and 498216_._13_._peg_._1522 and 498216_._13_._peg_._1534 and 498216_._13_._peg_._1538 and 498216_._13_._peg_._1557 and 498216_._13_._peg_._1564 and 498216_._13_._peg_._1584 and 498216_._13_._peg_._1586 and 498216_._13_._peg_._1610 and 498216_._13_._peg_._1611 and 498216_._13_._peg_._1635 and 498216_._13_._peg_._1636 and 498216_._13_._peg_._1641 and 498216_._13_._peg_._1669 and 498216_._13_._peg_._1769 and 498216_._13_._peg_._1906 and 498216_._13_._peg_._2178 and 498216_._13_._peg_._2184 and 498216_._13_._peg_._2213 and 498216_._13_._peg_._2218 and 498216_._13_._peg_._2361 and 498216_._13_._peg_._2362 and 498216_._13_._peg_._2374 and 498216_._13_._peg_._2376 and 498216_._13_._peg_._2377 and 498216_._13_._peg_._2378 and 498216_._13_._peg_._2382 and 498216_._13_._peg_._2383 and 498216_._13_._peg_._2384 and 498216_._13_._peg_._2385 and 498216_._13_._peg_._2386 and 498216_._13_._peg_._2387 and 498216_._13_._peg_._2389 and 498216_._13_._peg_._2390 and 498216_._13_._peg_._2391 and 498216_._13_._peg_._2392 and 498216_._13_._peg_._2393 and 498216_._13_._peg_._2394 and 498216_._13_._peg_._2395 and 498216_._13_._peg_._2396 and 498216_._13_._peg_._2397 and 498216_._13_._peg_._2398 and 498216_._13_._peg_._2399 and 498216_._13_._peg_._2400 and 498216_._13_._peg_._2401 and 498216_._13_._peg_._2402 and 498216_._13_._peg_._2407 and 498216_._13_._peg_._2408 and 498216_._13_._peg_._2416 and 498216_._13_._peg_._2422 and 498216_._13_._peg_._2449 and 498216_._13_._peg_._2483 and 498216_._13_._peg_._2506 and 498216_._13_._peg_._2829 and 498216_._13_._peg_._714 and 498216_._13_._peg_._781 and 498216_._13_._peg_._986 and 498216_._13_._peg_._987 and 498216_._13_._peg_._988

194. D-Mannitol-1-phosphate:NAD+ 5-oxidoreductase, EC 1.1.1.17
   NAD + D-mannitol-1-phosphate ⇌ NADH + H+ + D-fructose-6-phosphate  (cytosol)
   Genes: (498216_._13_._peg_._2804 or 498216_._13_._peg_._409) or (498216_._13_._peg_._2804 or 498216_._13_._peg_._409)

195. ITP:D-fructose-6-phosphate 1-phosphotransferase, EC 2.7.1.11
   ITP + D-fructose-6-phosphate ⇌ H+ + IDP + D-fructose-1,6-bisphosphate  (cytosol)
   Genes: 498216_._13_._peg_._1141

196. UTP:D-fructose-6-phosphate 1-phosphotransferase, EC 2.7.1.11
   UTP + D-fructose-6-phosphate ⇌ UDP + H+ + D-fructose-1,6-bisphosphate  (cytosol)
   Genes: 498216_._13_._peg_._1141

197. ADP:D-fructose-6-phosphate 1-phosphotransferase, EC 2.7.1.146
   ADP + D-fructose-6-phosphate ⇌ AMP + 2 H+ + D-fructose-1,6-bisphosphate  (cytosol)
   Genes: 498216_._13_._peg_._355

198. CTP:D-fructose-6-phosphate 1-phosphotransferase, EC 2.7.1.11
   CTP + D-fructose-6-phosphate ⇌ H+ + CDP + D-fructose-1,6-bisphosphate  (cytosol)
   Genes: 498216_._13_._peg_._1141

199. D-mannose-6-phosphate aldose-ketose-isomerase, EC 5.3.1.8
   D-mannose-6-phosphate ⇌ D-fructose-6-phosphate  (cytosol)
   Genes: 498216_._13_._peg_._305 or 498216_._13_._peg_._390

200. D-glucose-6-phosphate aldose-ketose-isomerase, EC 5.3.1.9
   D-glucose-6-phosphate ⇌ D-fructose-6-phosphate  (cytosol)
   Genes: 498216_._13_._peg_._1058

201. 12-methyl-tridecanoyl-ACP:malonyl-[acyl-carrier-protein] C-acyltransferase (decarboxylating), EC 2.3.1.0
   Malonyl-acyl-carrierprotein- + 12-methyl-tridecanoyl-ACP → CO2 + ACP + 14-methyl-3-oxo-pentadecanoyl-ACP  (cytosol)
   Genes: 498216_._13_._peg_._2008 and 498216_._13_._peg_._2013

202. isohexadecanoyl-Diacylglycerol kinase, EC 2.7.1.107
   ATP + 1,2-Diisohexadecanoyl-sn-glycerol ⇌ ADP + 1,2-diisohexadecanoyl-sn-glycerol 3-phosphate  (cytosol)
   Genes: 498216_._13_._peg_._1454

203. isohexadecanoyl-phosphatidate cytidylyltransferase, EC 2.7.7.41
   CTP + 1,2-diisohexadecanoyl-sn-glycerol 3-phosphate ⇌ PPi + H+ + CDP-1,2-diisohexadecanoylglycerol  (cytosol)
   Genes: 498216_._13_._peg_._1517

204. palmitoyl-lipoteichoic acid synthesis (n=24), unlinked, D-alanine substituted
   24 ATP + 24 D-Alanine + Palmitoyllipoteichoic acid (n=24), linked, unsubstituted → 24 PPi + 24 AMP + 48 H+ + Palmitoyllipoteichoic acid (n=24), linked, D-alanine substituted  (cytosol)
   Genes: 498216_._13_._peg_._728

205. isohexadecanoyl-lipoteichoic acid synthesis (n=24), unlinked, D-alanine substituted
   24 ATP + 24 D-Alanine + Isohexadecanoyllipoteichoic acid (n=24), linked, unsubstituted → 24 PPi + 24 AMP + 48 H+ + Isohexadecanoyllipoteichoic acid (n=24), linked, D-alanine substituted  (cytosol)
   Genes: 498216_._13_._peg_._728

206. fatty-acid--CoA ligase (hexadecenoate), peroxisomal
   ATP + CoA + hexadecenoate → PPi + AMP + Hexadecenoyl-CoA  (cytosol)
   Genes: 498216_._13_._peg_._2349

207. Maltodextrin glucosidase (dextrin)
   5 H2O + Dextrin → 6 D-Glucose  (cytosol)
   Genes: 498216_._13_._peg_._2565 or 498216_._13_._peg_._876

208. anteisopentadecanoyl-lipoteichoic acid synthesis (n=24), linked, glucose substituted, EC 2.4.1.52
   24 UDP-glucose + Anteisopentadecanoyllipoteichoic acid (n=24), linked, unsubstituted ⇌ 24 UDP + Anteisopentadecanoyllipoteichoic acid (n=24), linked, glucose substituted  (cytosol)
   Genes: 498216_._13_._peg_._787 or 498216_._13_._peg_._788

209. UDPglucosamine 4-epimerase, EC 5.1.3.16
   UDP-glucosamine ⇌ UDP-galactosamine  (cytosol)
   Genes: 498216_._13_._peg_._1891 or 498216_._13_._peg_._589

210. Arbutin 6-phosphate glucohydrolase, EC 3.2.1.86
   H2O + Arbutin-6P ⇌ D-glucose-6-phosphate + Quinol  (cytosol)
   Genes: 498216_._13_._peg_._1717 or 498216_._13_._peg_._2086 or 498216_._13_._peg_._472

211. 6-phospho-beta-glucosidase
   H2O + Salicin-6P → D-glucose-6-phosphate + Saligenin  (cytosol)
   Genes: 498216_._13_._peg_._1717 or 498216_._13_._peg_._2086 or 498216_._13_._peg_._472

212. ATP:erythritol 4-phosphotransferase, EC 2.7.1.27
   ATP + Phycite ⇌ ADP + D-Erythritol 4-phosphate  (cytosol)
   Genes: 498216_._13_._peg_._2540 or 498216_._13_._peg_._586

213. 3-Oxooctodecanoyl-ACP:malonyl-[acyl-carrier-protein] C-acyltransferase (decarboxylating), EC 2.3.1.0
   hexadecanoyl-acp + Malonyl-acyl-carrierprotein- → CO2 + ACP + 3-Oxooctodecanoyl-ACP  (cytosol)
   Genes: 498216_._13_._peg_._2008 and 498216_._13_._peg_._2013

214. rxn04132
   H2O + 5-Hydroxyisourate → CO2 + H+ + (R)-Allantoin  (cytosol)

215. L-Lactate dehydrogenase (menaquinone), EC 1.1.2.3
   L-Lactate + Menaquinone 8 → Pyruvate + Menaquinol 8  (cytosol)
   Genes: 498216_._13_._peg_._1254 or 498216_._13_._peg_._2429 or 498216_._13_._peg_._2487 or 498216_._13_._peg_._546

216. ATP:viomycin O-phosphotransferase, EC 2.7.1.103
   ATP + Viomycin ⇌ ADP + H+ + O-Phosphoviomycin  (cytosol)
   Genes: 498216_._13_._peg_._1454

217. anteisopentadecanoyl-Diacylglycerol kinase, EC 2.7.1.107
   ATP + 1,2-Dianteisopentadecanoyl-sn-glycerol ⇌ ADP + 1,2-dianteisopentadecanoyl-sn-glycerol 3-phosphate  (cytosol)
   Genes: 498216_._13_._peg_._1454

218. anteisopentadecanoyl-phosphatidate cytidylyltransferase, EC 2.7.7.41
   CTP + 1,2-dianteisopentadecanoyl-sn-glycerol 3-phosphate ⇌ PPi + H+ + CDP-1,2-dianteisopentadecanoylglycerol  (cytosol)
   Genes: 498216_._13_._peg_._1517

219. anteisopentadecanoyl-lipoteichoic acid synthesis (n=24), unlinked, D-alanine substituted
   24 ATP + 24 D-Alanine + Anteisopentadecanoyllipoteichoic acid (n=24), linked, unsubstituted → 24 PPi + 24 AMP + 47 H+ + Anteisopentadecanoyllipoteichoic acid (n=24), linked, D-alanine substituted  (cytosol)
   Genes: 498216_._13_._peg_._728

220. Se-Adenosylselenohomocysteine hydrolase, EC 3.3.1.1
   H2O + Se-Adenosylselenohomocysteine ⇌ Adenosine + Selenohomocysteine  (cytosol)
   Genes: 498216_._13_._peg_._2672

221. ATP:protein-L-histidine N(pi)-phosphotransferase, EC 2.7.13.1
   ATP + Protein histidine ⇌ ADP + H+ + Protein N-pros-phosphohistidine  (cytosol)
   Genes: 498216_._13_._peg_._184 or 498216_._13_._peg_._2068

222. FACOAL140(ISO), EC 6.2.1.3
   ATP + CoA + fa1 → PPi + AMP + fa1coa  (cytosol)
   Genes: 498216_._13_._peg_._2349

223. isotetradecanoyl-lipoteichoic acid synthesis (n=24), linked, glucose substituted, EC 2.4.1.52
   24 UDP-glucose + Isotetradecanoyllipoteichoic acid (n=24), linked, unsubstituted ⇌ 24 UDP + Isotetradecanoyllipoteichoic acid (n=24), linked, glucose substituted  (cytosol)
   Genes: 498216_._13_._peg_._787 or 498216_._13_._peg_._788

224. rxn06750, EC 2.4.99.8
   CMP-N-acetylneuraminate + GM2 ⇌ CMP + H+ + GD2  (cytosol)
   Genes: 498216_._13_._peg_._1575

225. PPTT, EC 2.5.1.-, 2.5.1.33
   Isopentenyldiphosphate + pendp → PPi + H+ + all-trans-Hexaprenyl diphosphate  (cytosol)
   Genes: (498216_._13_._peg_._2067 or 498216_._13_._peg_._2205) or 498216_._13_._peg_._2204

226. trans-hexaprenyltranstransferase, EC 2.5.1.-, 2.5.1.30
   Isopentenyldiphosphate + all-trans-Hexaprenyl diphosphate → PPi + H+ + all-trans-Heptaprenyl diphosphate  (cytosol)
   Genes: (498216_._13_._peg_._2067 or 498216_._13_._peg_._2205) and 498216_._13_._peg_._2204

227. rxn12008, EC 2.5.1.-
   Isopentenyldiphosphate + all-trans-Heptaprenyl diphosphate → PPi + H+ + Farnesylfarnesylgeraniol  (cytosol)

228. [Protein]-L-serine epimerase, EC 5.1.1.16
   Protein serine ⇌ [Protein]-D-serine  (cytosol)
   Genes: 498216_._13_._peg_._730

229. FACOAL170(ISO), EC 6.2.1.3
   ATP + CoA + fa11 → PPi + AMP + fa11coa  (cytosol)
   Genes: 498216_._13_._peg_._2349

230. CMP-N-acetylneuraminate:alpha-N-acetylneuraminyl-2,3-beta-D-galactoside alpha-2,8-N-acetylneuraminyltransferase, EC 2.4.99.8
   CMP-N-acetylneuraminate + alpha-N-Acetylneuraminyl-2,3-beta-D-galactosyl-R ⇌ CMP + H+ + alpha-N-Acetylneuraminyl-2,8-alpha-N-acetylneuraminyl-2,3-beta-D- galactosyl-R  (cytosol)
   Genes: 498216_._13_._peg_._1575

231. S-Methyl-3-phospho-1-thio-D-glycerate phosphohydrolase, EC 3.1.3.14
   H2O + S-Methyl-3-phospho-1-thio-D-glycerate ⇌ Phosphate + H+ + S-Methyl-1-thio-D-glycerate  (cytosol)
   Genes: 498216_._13_._peg_._686

232. isohexadecanoyl-lipoteichoic acid synthesis (n=24), linked, glucose substituted, EC 2.4.1.52
   24 UDP-glucose + Isohexadecanoyllipoteichoic acid (n=24), linked, unsubstituted ⇌ 24 UDP + Isohexadecanoyllipoteichoic acid (n=24), linked, glucose substituted  (cytosol)
   Genes: 498216_._13_._peg_._787 or 498216_._13_._peg_._788

233. Lysolecithin 2,3-acylmutase, EC 5.4.1.1
   3-Lysolecithin ⇌ 2-Lysolecithin  (cytosol)
   Genes: 498216_._13_._peg_._845 or 498216_._13_._peg_._923

234. FACOAL150(ISO), EC 6.2.1.3
   ATP + CoA + fa3 → PPi + AMP + fa3coa  (cytosol)
   Genes: 498216_._13_._peg_._2349

235. CoA,glutathione:NADP+ oxidoreductase (disulfide-forming), EC 1.8.1.10
   NADP + CoA + GSH ⇌ NADPH + CoA-glutathione  (cytosol)
   Genes: 498216_._13_._peg_._166

236. Dihydrolipoamide:NAD+ oxidoreductase, EC 1.8.1.4
   NAD + Dihydrolipoamide ⇌ NADH + H+ + Lipoamide  (cytosol)
   Genes: 498216_._13_._peg_._1386 or 498216_._13_._peg_._1253 or 498216_._13_._peg_._2857

237. 2-oxoglutarate:[dihydrolipoyllysine-residue succinyltransferase]-lipoyllysine 2-oxidoreductase (decarboxylating, acceptor-succinylating), EC 1.2.4.2
   2-Oxoglutarate + H+ + Lipoamide ⇌ CO2 + S-Succinyldihydrolipoamide  (cytosol)
   Genes: 498216_._13_._peg_._459

238. diacylglycerol kinase (n-C12:0), EC 2.7.1.107
   ATP + 1,2-Diacyl-sn-glycerol didodecanoyl ⇌ ADP + 1,2-didodecanoyl-sn-glycerol 3-phosphate  (cytosol)
   Genes: 498216_._13_._peg_._1454

239. CDP-diacylglycerol synthetase (n-C12:0), EC 2.7.7.41
   CTP + 1,2-didodecanoyl-sn-glycerol 3-phosphate ⇌ PPi + H+ + CDP-1,2-didodecanoylglycerol  (cytosol)
   Genes: 498216_._13_._peg_._1517

240. 6-phospho-beta-D-glucosyl-(1->4)-D-glucose 6-phosphoglucohydrolase, EC 3.2.1.86
   H2O + cellobiose 6-phoshate → D-Glucose + D-glucose-6-phosphate  (cytosol)
   Genes: (498216_._13_._peg_._1717 or 498216_._13_._peg_._2086 or 498216_._13_._peg_._472) or (498216_._13_._peg_._1717 or 498216_._13_._peg_._2086 or 498216_._13_._peg_._472)

241. Undecaprenyl-diphospho-N-acetylmuramoyl-(N-acetylglucosamine)-, EC 6.3.1.2
   ATP + NH3 + Undecaprenyl-diphospho-N-acetylmuramoyl--N-acetylglucosamine-L-ala-D-glu-meso-2-6-diaminopimeloyl-D-ala-D-ala → ADP + Phosphate + H+ + Undecaprenyl-diphospho-N-acetylmuramoyl-(N-acetylglucosamine)-L-alanyl-D-glutaminyl-meso-2,6-diaminopimeloyl-D-alanyl-D-alanine  (cytosol)
   Genes: 498216_._13_._peg_._1591

242. rxn03931, EC 3.7.1.-
   H2O + DKDI → H+ + DKH  (cytosol)
   Genes: 498216_._13_._peg_._251

243. ATP:5-dehydro-2-deoxy-D-gluconate 6-phosphotransferase
   ATP + DKH ⇌ ADP + H+ + DKHP  (cytosol)
   Genes: 498216_._13_._peg_._249 and 498216_._13_._peg_._250

244. adenylate kinase (Inorganic triphosphate)
   AMP + Triphosphate ⇌ ADP + PPi  (cytosol)
   Genes: 498216_._13_._peg_._2380

245. rxn04133
   H2O + 5-Hydroxyisourate → CO2 + H+ + Allantoin  (cytosol)

246. 8-methyl-nonanoyl-ACP:malonyl-[acyl-carrier-protein] C-acyltransferase (decarboxylating), EC 2.3.1.0
   Malonyl-acyl-carrierprotein- + 8-methyl-nonanoyl-ACP → CO2 + ACP + 10-methyl-3-oxo-undecanoyl-ACP  (cytosol)
   Genes: 498216_._13_._peg_._2008 and 498216_._13_._peg_._2013

247. hydrogen peroxide reductase (thioredoxin), EC 1.11.1.-
   H2O2 + trdrd → 2 H2O + trdox  (cytosol)
   Genes: Thioredoxin or Thioredoxin

248. Cystathionine L-homocysteine-lyase (deaminating), EC 4.4.1.8
   H2O + Cystathionine → NH3 + Pyruvate + Homocysteine  (cytosol)
   Genes: 498216_._13_._peg_._790

249. isotetradecanoyl-Diacylglycerol kinase, EC 2.7.1.107
   ATP + 1,2-Diisotetradecanoyl-sn-glycerol ⇌ ADP + 1,2-diisotetradecanoyl-sn-glycerol 3-phosphate  (cytosol)
   Genes: 498216_._13_._peg_._1454

250. isotetradecanoyl-phosphatidate cytidylyltransferase, EC 2.7.7.41
   CTP + 1,2-diisotetradecanoyl-sn-glycerol 3-phosphate ⇌ PPi + H+ + CDP-1,2-diisotetradecanoylglycerol  (cytosol)
   Genes: 498216_._13_._peg_._1517

251. S-Alkyl-L-cysteine S-oxide alkyl-sulfenate-lyase, EC 4.4.1.4
   S-Alkyl-L-cysteine S-oxide ⇌ Dehydroalanine + Alkyl sulfenate  (cytosol)
   Genes: 498216_._13_._peg_._790

252. fatty-acid--CoA ligase (octadecenoate)
   ATP + CoA + octadecenoate → PPi + AMP + Octadecenoyl-CoA  (cytosol)
   Genes: 498216_._13_._peg_._2349

253. diacylglycerol kinase (n-C14:0), EC 2.7.1.107
   ATP + 1,2-Diacyl-sn-glycerol ditetradecanoyl ⇌ ADP + 1,2-ditetradecanoyl-sn-glycerol 3-phosphate  (cytosol)
   Genes: 498216_._13_._peg_._1454

254. CDP-diacylglycerol synthetase (n-C14:0), EC 2.7.7.41
   CTP + 1,2-ditetradecanoyl-sn-glycerol 3-phosphate ⇌ PPi + H+ + CDP-1,2-ditetradecanoylglycerol  (cytosol)
   Genes: 498216_._13_._peg_._1517

255. 2-dehydropantoate formaldehyde-lyase (3-methyl-2-oxobutanoate-forming), EC 2.1.2.11, 4.1.2.12
   2-Dehydropantoate ⇌ Formaldehyde + 3-Methyl-2-oxobutanoate  (cytosol)
   Genes: 498216_._13_._peg_._1688

256. formaldehyde:NAD+ oxidoreductase (mycothiol-formylating), EC 1.2.1.-, 1.2.1.66
   NAD + Formaldehyde + Mycothiol ⇌ NADH + H+ + S-Formylmycothiol  (cytosol)
   Genes: 498216_._13_._peg_._109

257. 10-methyl-undecanoyl-ACP:malonyl-[acyl-carrier-protein] C-acyltransferase (decarboxylating), EC 2.3.1.0
   Malonyl-acyl-carrierprotein- + 10-methyl-undecanoyl-ACP → CO2 + ACP + 12-methyl-3-oxo-tridecanoyl-ACP  (cytosol)
   Genes: 498216_._13_._peg_._2008 and 498216_._13_._peg_._2013

258. 4-(phosphonooxy)threonine:NAD oxidoreductase, EC 1.1.1.262
   NAD + 4-(Phosphonooxy)-threonine ⇌ NADH + CO2 + 3-Amino-2-oxopropyl phosphate  (cytosol)
   Genes: 498216_._13_._peg_._2617

259. diacylglycerol kinase (n-C16:1), EC 2.7.1.107
   ATP + 1,2-Diacyl-sn-glycerol dihexadec-9-enoyl ⇌ ADP + 1,2-dihexadec-9-enoyl-sn-glycerol 3-phosphate  (cytosol)
   Genes: 498216_._13_._peg_._1454

260. CDP-diacylglycerol synthetase (n-C16:1), EC 2.7.7.41
   CTP + 1,2-dihexadec-9-enoyl-sn-glycerol 3-phosphate ⇌ PPi + H+ + CDP-1,2-dihexadec-9-enoylglycerol  (cytosol)
   Genes: 498216_._13_._peg_._1517

261. 2-octaprenyl-6-methoxyphenol hydroxylase
   O2 + 2-Octaprenyl-6-methoxyphenol → H2O + 2-Octaprenyl-6-methoxy-1,4-benzoquinone  (cytosol)

262. Lysophospholipase L2 (2-acylglycerophosphoethanolamine, n-C18:0), EC 3.1.1.5
   H+ + Glycerophosphoethanolamine + ocdca → H2O + 2-Acyl-sn-glycero-3-phosphoethanolamine (n-C18:0)  (cytosol)

263. Phospholipase A1 (phosphatidylethanolamine, n-C18:0) (periplasm), EC 3.1.1.32
   H+ + ocdca + 2-Acyl-sn-glycero-3-phosphoethanolamine (n-C18:0) → H2O + phosphatidylethanolamine dioctadecanoyl  (cytosol)

264. CDP-glycerol:poly(glycerophosphate) glycerophosphotransferase, EC 2.7.8.12
   45 CDPglycerol + N-Acetyl-beta-D-mannosaminyl-1,4-N-acetyl-D- glucosaminyldiphosphoundecaprenol → 45 CMP + 45 H+ + Prenol-45n teichoic acid  (cytosol)

265. Poly(glycerol-phosphate) alpha-glucosyltransferase, EC 2.4.1.52
   45 UDP-glucose + Prenol-45n teichoic acid ⇌ 45 UDP + Prenol-45n teichoic acid-glucose substituted  (cytosol)
   Genes: 498216_._13_._peg_._787 or 498216_._13_._peg_._788

266. D-alanine-poly(phosphoribitol) ligase, EC 6.1.1.13
   45 ATP + 45 D-Alanine + Prenol-45n teichoic acid → 45 PPi + 45 AMP + 90 H+ + Prenol-45n teichoic acid-alanine substituted  (cytosol)
   Genes: 498216_._13_._peg_._725 and 498216_._13_._peg_._726 and 498216_._13_._peg_._728

267. 2-octaprenylphenol hydroxylase
   O2 + 2 2-Octaprenylphenol → 2 2-Octaprenyl-6-hydroxyphenol  (cytosol)

268. stearoyl-UDP-glucosyltransferase (monoglucosyl)
   UDP-glucose + 1,2-Diacyl-sn-glycerol dioctadecanoyl → UDP + Monoglucosyl-1,2 distearoylglycerol  (cytosol)

269. stearoyl-UDP-glucosyltransferase (diglucosyl)
   UDP-glucose + Monoglucosyl-1,2 distearoylglycerol → UDP + Diglucosyl-1,2 distearoylglycerol  (cytosol)

270. stearoyl-lipoteichoic acid synthesis (n=24), linked, unsubstituted, EC 2.7.8.12
   24 CDPglycerol + Diglucosyl-1,2 distearoylglycerol → 24 CMP + 24 H+ + Stearoyllipoteichoic acid (n=24), linked, unsubstituted  (cytosol)

271. stearoyl-lipoteichoic acid synthesis (n=24), linked, glucose substituted, EC 2.4.1.52
   24 UDP-glucose + Stearoyllipoteichoic acid (n=24), linked, unsubstituted ⇌ 24 UDP + Stearoyllipoteichoic acid (n=24), linked, glucose substituted  (cytosol)
   Genes: 498216_._13_._peg_._787 or 498216_._13_._peg_._788

272. stearoyl-lipoteichoic acid synthesis (n=24), unlinked, D-alanine substituted
   24 ATP + 24 D-Alanine + Stearoyllipoteichoic acid (n=24), linked, unsubstituted → 24 PPi + 24 AMP + 48 H+ + Stearoyllipoteichoic acid (n=24), linked, D-alanine substituted  (cytosol)
   Genes: 498216_._13_._peg_._728

273. stearoyl-lipoteichoic acid synthesis (n=24), linked, N-acetylglucosamine substituted, EC 2.7.8.-
   24 UDP-N-acetylglucosamine + Stearoyllipoteichoic acid (n=24), linked, unsubstituted → 24 UDP + Stearoyllipoteichoic acid (n=24), linked, N-acetyl-D-glucosamine  (cytosol)

274. isoheptadecanoyl-UDP-glucosyltransferase (monoglucosyl)
   UDP-glucose + 1,2-Diisoheptadecanoyl-sn-glycerol → UDP + Monoglucosyl-1,2 diisoheptadecanoylglycerol  (cytosol)

275. isoheptadecanoyl-UDP-glucosyltransferase (diglucosyl)
   UDP-glucose + Monoglucosyl-1,2 diisoheptadecanoylglycerol → UDP + Diglucosyl-1,2 diisoheptadecanoylglycerol  (cytosol)

276. isoheptadecanoyl-lipoteichoic acid synthesis (n=24), linked, unsubstituted, EC 2.7.8.12
   24 CDPglycerol + Diglucosyl-1,2 diisoheptadecanoylglycerol → 24 CMP + 24 H+ + Isoheptadecanoyllipoteichoic acid (n=24), linked, unsubstituted  (cytosol)

277. isoheptadecanoyl-lipoteichoic acid synthesis (n=24), linked, glucose substituted, EC 2.4.1.52
   24 UDP-glucose + Isoheptadecanoyllipoteichoic acid (n=24), linked, unsubstituted ⇌ 24 UDP + Isoheptadecanoyllipoteichoic acid (n=24), linked, glucose substituted  (cytosol)
   Genes: 498216_._13_._peg_._787 or 498216_._13_._peg_._788

278. isoheptadecanoyl-lipoteichoic acid synthesis (n=24), unlinked, D-alanine substituted
   24 ATP + 24 D-Alanine + Isoheptadecanoyllipoteichoic acid (n=24), linked, unsubstituted → 24 PPi + 24 AMP + 48 H+ + Isoheptadecanoyllipoteichoic acid (n=24), linked, D-alanine substituted  (cytosol)
   Genes: 498216_._13_._peg_._728

279. isoheptadecanoyl-lipoteichoic acid synthesis (n=24), linked, N-acetylglucosamine substituted, EC 2.7.8.-
   24 UDP-N-acetylglucosamine + Isoheptadecanoyllipoteichoic acid (n=24), linked, unsubstituted → 24 UDP + Isoheptadecanoyllipoteichoic acid (n=24), linked, N-acetyl-D-glucosamine  (cytosol)

280. Adenosine 3',5'-bisphosphate 3'-phosphohydrolase, EC 3.1.3.7
   H2O + Adenosine 3-5-bisphosphate → Phosphate + AMP  (cytosol)

281. anteisoheptadecanoyl-UDP-glucosyltransferase (monoglucosyl)
   UDP-glucose + 1,2-Dianteisoheptadecanoyl-sn-glycerol → UDP + Monoglucosyl-1,2 dianteisoheptadecanoylglycerol  (cytosol)

282. anteisoheptadecanoyl-UDP-glucosyltransferase (diglucosyl)
   UDP-glucose + Monoglucosyl-1,2 dianteisoheptadecanoylglycerol → UDP + Diglucosyl-1,2 dianteisoheptadecanoylglycerol  (cytosol)

283. anteisoheptadecanoyl-lipoteichoic acid synthesis (n=24), linked, unsubstituted, EC 2.7.8.12
   24 CDPglycerol + Diglucosyl-1,2 dianteisoheptadecanoylglycerol → 24 CMP + 24 H+ + Anteisoheptadecanoyllipoteichoic acid (n=24), linked, unsubstituted  (cytosol)

284. anteisoheptadecanoyl-lipoteichoic acid synthesis (n=24), linked, glucose substituted, EC 2.4.1.52
   24 UDP-glucose + Anteisoheptadecanoyllipoteichoic acid (n=24), linked, unsubstituted ⇌ 24 UDP + Anteisoheptadecanoyllipoteichoic acid (n=24), linked, glucose substituted  (cytosol)
   Genes: 498216_._13_._peg_._787 or 498216_._13_._peg_._788

285. anteisoheptadecanoyl-lipoteichoic acid synthesis (n=24), unlinked, D-alanine substituted
   24 ATP + 24 D-Alanine + Anteisoheptadecanoyllipoteichoic acid (n=24), linked, unsubstituted → 24 PPi + 24 AMP + 48 H+ + Anteisoheptadecanoyllipoteichoic acid (n=24), linked, D-alanine substituted  (cytosol)
   Genes: 498216_._13_._peg_._728

286. anteisoheptadecanoyl-lipoteichoic acid synthesis (n=24), linked, N-acetylglucosamine substituted, EC 2.7.8.-
   24 UDP-N-acetylglucosamine + Anteisoheptadecanoyllipoteichoic acid (n=24), linked, unsubstituted → 24 UDP + Anteisoheptadecanoyllipoteichoic acid (n=24), linked, N-acetyl-D-glucosamine  (cytosol)

287. TECA4S
   H2O + 30 UDP-glucose + 30 UDP-N-acetyl-D-galactosamine → 30 UDP + 30 H+ + 30 UMP + tcam  (cytosol)

288. Lysophospholipase L1 (2-acylglycerophosphoglycerol, n-C18:0) (periplasm), EC 3.1.1.5
   H+ + ocdca + Glycerophosphoglycerol → H2O + 1-Acyl-sn-glycero-3-phosphoglycerol octadecanoyl  (cytosol)

289. Phospholipase A2 (phosphatidylglycerol, n-C18:0) (periplasm), EC 3.1.1.4
   H+ + ocdca + 1-Acyl-sn-glycero-3-phosphoglycerol octadecanoyl → H2O + Phosphatidylglycerol dioctadecanoyl  (cytosol)

290. stearoyl-cardiolipin synthase
   2 Phosphatidylglycerol dioctadecanoyl → Glycerol + Stearoylcardiolipin (B. subtilis)  (cytosol)

291. Methyltransferase, EC 2.1.1.-
   S-Adenosyl-L-methionine + Tetrahydropteroyltri-L-glutamate → S-Adenosyl-homocysteine + H+ + 5-Methyltetrahydropteroyltri-L-glutamate  (cytosol)
   Genes: 498216_._13_._peg_._528

292. S-adenosylmethione:2-demthylmenaquinone methyltransferase (menaquinone 7)
   S-Adenosyl-homocysteine + H+ + Menaquinone 7 → S-Adenosyl-L-methionine + 2dmmq7  (cytosol)

293. 1,4-dihydroxy-2-naphthoate octaprenyltransferase
   NADH + CO2 + PPi + H+ + 2dmmq7 → NAD + 1-4-Dihydroxy-2-naphthoate + all-trans-Heptaprenyl diphosphate  (cytosol)

294. biotin-carboxyl-carrier-protein:carbon-dioxide ligase (ADP-forming), EC 6.3.4.14
   ATP + H2CO3 + Holo-[carboxylase] ⇌ ADP + Phosphate + H+ + Carboxybiotin-carboxyl-carrier protein  (cytosol)
   Genes: 498216_._13_._peg_._2005 and 498216_._13_._peg_._2007

295. Acetyl-CoA:carbon-dioxide ligase (ADP-forming), EC 6.4.1.2
   Acetyl-CoA + Carboxybiotin-carboxyl-carrier protein → Malonyl-CoA + Holo-[carboxylase]  (cytosol)
   Genes: 498216_._13_._peg_._2003 and 498216_._13_._peg_._2004

296. glycogen synthase (ADPGlc), EC 2.4.1.21
   ADPglucose + glycogen(n-1) ⇌ ADP + Glycogen  (cytosol)
   Genes: 498216_._13_._peg_._1913

297. 1,4-alpha-glucan-branching enzyme
   Phosphate + Glycogen ⇌ Glucose-1-phosphate + glycogen(n-1)  (cytosol)
   Genes: 498216_._13_._peg_._1912